One subsystem of SRR9275399.asm1 (Gibbons-Lab/2021_microbiome_course_data), a genome-scale metabolic model of an organism or community that the file does not name: 20 reactions and 18 genes.
The model file names no subsystems; reactions are grouped by the subsystem or pathway that their identifiers have in BiGG, VMH, KEGG or MetaCyc, so a group may be only a fragment of its pathway.

- L-Alanine + (S)-Methylmalonate semialdehyde <=> L-3-Amino-isobutanoate + Pyruvate in the cytosol. L 3 aminoisobutyrate transaminase, encoded by k79_220_39.
- 2-Oxobutanoate + H+ + Pyruvate => (S)-2-Aceto-2-hydroxybutanoate + CO2 in the cytosol. 2-aceto-2-hydroxybutanoate synthase (EC 2.2.1.6), encoded by k79_107_52 or k79_91_194 or (k79_107_52 and k79_91_194).
- (S)-2-Aceto-2-hydroxybutanoate + H+ + NADPH <=> (R)-2,3-Dihydroxy-3-methylpentanoate + NADP+ in the cytosol. Ketol-acid reductoisomerase (2-Acetolactate) (EC 1.1.1.86), encoded by k79_91_191.
- (R)-2,3-Dihydroxy-3-methylpentanoate => (S)-3-Methyl-2-oxopentanoate + H2O in the cytosol. Dihydroxy-acid dehydratase (2,3-dihydroxy-3-methylpentanoate) (EC 4.2.1.9), encoded by k79_91_195.
- 2-Oxoglutarate + L-Isoleucine <=> (S)-3-Methyl-2-oxopentanoate + L-Glutamate in the cytosol. Isoleucine transaminase (EC 2.6.1.42), encoded by k79_113_27.
- 2-Oxoglutarate + L-Leucine <=> 4-Methyl-2-oxopentanoate + L-Glutamate in the cytosol. Leucine transaminase (EC 2.6.1.42, 2.6.1.6, 2.6.1.67), encoded by k79_113_27.
- 2-Oxoglutarate + L-Valine <=> 3-Methyl-2-oxobutanoate + L-Glutamate in the cytosol. Valine transaminase (EC 2.6.1.42, 2.6.1.6), encoded by k79_113_27 or k79_210_109.
- 3-Methyl-2-oxobutanoate + Acetyl-CoA + H2O => 3-Carboxy-3-hydroxy-4-methylpentanoate + CoA + H+ in the cytosol. 2-isopropylmalate synthase (EC 2.3.3.13), encoded by k79_229_83 or k79_229_86.
- 2-Isopropylmaleate + H2O <=> 3-Carboxy-3-hydroxy-4-methylpentanoate in the cytosol. 2-isopropylmalate hydratase (EC 4.2.1.33), encoded by k79_229_84 or k79_229_85 or (k79_229_84 and k79_229_85).
- H+ + 2 Pyruvate => (S)-2-Acetolactate + CO2 in the cytosol. Acetolactate synthase (EC 2.2.1.6), encoded by k79_107_52 or k79_91_194 or (k79_107_52 and k79_91_194).
- (R)-2,3-Dihydroxy-3-methylbutanoate + NADP+ <=> (S)-2-Acetolactate + H+ + NADPH in the cytosol. Ketol-acid reductoisomerase (2,3-dihydroxy-3-methylbutanoate) (EC 1.1.1.383, 1.1.1.86), encoded by k79_91_191.
- (R)-2,3-Dihydroxy-3-methylbutanoate => 3-Methyl-2-oxobutanoate + H2O in the cytosol. Dihydroxy-acid dehydratase (2,3-dihydroxy-3-methylbutanoate) (EC 4.2.1.9), encoded by k79_91_195.
- 2 methylbutyraldehyde + NADH <=> H+ + Isobutanol + NAD+ in the cytosol. IBHH, encoded by k79_269_41.
- 3-Carboxy-2-hydroxy-4-methylpentanoate + NAD+ => 3-Carboxy-4-methyl-2-oxopentanoate + H+ + NADH in the cytosol. 3-isopropylmalate dehydrogenase (EC 1.1.1.85), encoded by k79_229_81 or k79_91_188.
- 3-Carboxy-4-methyl-2-oxopentanoate + H+ => 4-Methyl-2-oxopentanoate + CO2 in the cytosol. 2-Oxo-4-methyl-3-carboxypentanoate decarboxylation (EC 1.1.1.85), encoded by k79_229_81 or k79_91_188 (can also be spontaneous).
- 3-Carboxy-2-hydroxy-4-methylpentanoate <=> 2-Isopropylmaleate + H2O in the cytosol. 3-isopropylmalate dehydratase (EC 4.2.1.33), encoded by k79_229_84 or k79_229_85 or (k79_229_84 and k79_229_85).
- 3-Methylbutanoic acid + ATP + CoA => AMP + Isovaleryl-CoA + Diphosphate in the cytosol. Isovaleryl CoA synthetase, encoded by k79_142_32.
- FAD + 2-methylbutanoyl-CoA => Trans-2-Methylbut-2-enoyl-CoA + FADH2 + 4 H+ in the cytosol. MB2CFO, encoded by k79_229_58.
- L-Threonine => 2-Oxobutanoate + Ammonium in the cytosol. L-threonine deaminase (EC 4.3.1.19), encoded by k79_208_6 or k79_298_2 or k79_91_194.
- 2-Oxobutanoate + Hydroxy ethyl Thiamin diphosphate => (S)-2-Aceto-2-hydroxybutanoate + Thiamine diphosphate in the cytosol. Isoleucine biosynthesi step i, encoded by k79_91_194.

Genes: k79_220_39, k79_107_52, k79_91_194, k79_91_195, k79_269_41, k79_113_27, k79_229_81, k79_91_188, k79_229_84, k79_229_85, k79_229_83, k79_229_86, k79_142_32, k79_91_191, k79_229_58, k79_208_6, k79_298_2, k79_210_109

Subsystem: Valine, leucine, and isoleucine metabolism